One subsystem of iCN718 strain model 470.2913, a genome-scale metabolic model of Acinetobacter baumannii strain 470.2913: 25 reactions and 27 genes.

1. 3-deoxy-D-arabino-heptulosonate 7-phosphate synthetase, EC 2.5.1.54
   D-Erythrose 4-phosphate + H2O + Phosphoenolpyruvate => 2-Dehydro-3-deoxy-D-arabino-heptonate 7-phosphate + Phosphate  (cytosol)
   Genes: ABAYE1658 or ABAYE1989

2. 3-dehydroquinate synthase, EC 4.2.3.4
   2-Dehydro-3-deoxy-D-arabino-heptonate 7-phosphate => 3-Dehydroquinate + Phosphate  (cytosol)
   Genes: ABAYE0296

3. 3-dehydroquinate dehydratase, irreversible, EC 4.2.1.10
   3-Dehydroquinate <=> 3-Dehydroshikimate + H2O  (cytosol)
   Genes: ABAYE1539 or ABAYE1682

4. Shikimate dehydrogenase, EC 1.1.1.25, 1.1.1.282
   3-Dehydroshikimate + H+ + NADPH => NADP+ + Shikimate  (cytosol)
   Genes: ABAYE0377

5. Shikimate kinase, EC 2.7.1.71
   ATP C10H12N5O13P3 + Shikimate => ADP C10H12N5O10P2 + H+ + Shikimate 5-phosphate  (cytosol)
   Genes: ABAYE0295

6. 3-phosphoshikimate 1-carboxyvinyltransferase, EC 2.5.1.19
   Phosphoenolpyruvate + Shikimate 5-phosphate => 5-O-(1-Carboxyvinyl)-3-phosphoshikimate + Phosphate  (cytosol)
   Genes: ABAYE1207

7. Chorismate synthase, EC 4.2.3.5
   5-O-(1-Carboxyvinyl)-3-phosphoshikimate => Chorismate + Phosphate  (cytosol)
   Genes: ABAYE1953

8. Anthranilate synthase, EC 4.1.3.27
   Chorismate + L-Glutamine => Anthranilate + L-Glutamate + H+ + Pyruvate  (cytosol)
   Genes: ABAYE1123 or ABAYE3497

9. Anthranilate phosphoribosyltransferase, EC 2.4.2.18
   Anthranilate + 5-Phospho-alpha-D-ribose 1-diphosphate => Diphosphate + N-(5-Phospho-D-ribosyl)anthranilate  (cytosol)
   Genes: ABAYE1119

10. Phosphoribosylanthranilate isomerase (irreversible), EC 5.3.1.24
   N-(5-Phospho-D-ribosyl)anthranilate => 1-(2-Carboxyphenylamino)-1-deoxy-D-ribulose 5-phosphate  (cytosol)
   Genes: ABAYE0607

11. Indole-3-glycerol-phosphate synthase, EC 4.1.1.48
   1-(2-Carboxyphenylamino)-1-deoxy-D-ribulose 5-phosphate + H+ => C'-(3-Indolyl)-glycerol 3-phosphate + CO2 + H2O  (cytosol)
   Genes: ABAYE1118

12. Tryptophan synthase (indoleglycerol phosphate), EC 4.2.1.20
   C'-(3-Indolyl)-glycerol 3-phosphate + L-Serine => Glyceraldehyde 3-phosphate + H2O + L-Tryptophan  (cytosol)
   Genes: ABAYE0608 or ABAYE0613 or ABAYE1955

13. Tryptophan synthase (indoleglycerol phosphate), EC 4.1.2.8, 4.2.1.20
   C'-(3-Indolyl)-glycerol 3-phosphate <=> Glyceraldehyde 3-phosphate + Indole  (cytosol)
   Genes: ABAYE0613

14. Tryptophan synthase (indole), EC 4.2.1.122, 4.2.1.20
   Indole + L-Serine => H2O + L-Tryptophan  (cytosol)
   Genes: ABAYE0608 or ABAYE1955

15. Tyrosine transaminase  irreversible, EC 2.6.1.1, 2.6.1.5, 2.6.1.57
   3-(4-Hydroxyphenyl)pyruvate + L-Glutamate => 2-Oxoglutarate + L-Tyrosine  (cytosol)
   Genes: ABAYE0951 or ABAYE3130 or ABAYE3795

16. Tyrosyl-tRNA synthetase, EC 6.1.1.1
   ATP C10H12N5O13P3 + TRNA(Tyr) + L-Tyrosine => AMP C10H12N5O7P + Diphosphate + L-Tyrosyl-tRNA(Tyr)  (cytosol)
   Genes: ABAYE0014

17. Anthranilate synthase 2, EC 4.1.3.27
   Chorismate + Ammonium => Anthranilate + H2O + H+ + Pyruvate  (cytosol)
   Genes: ABAYE1123 or ABAYE3497

18. Chorismate mutase, EC 5.4.99.5
   Chorismate <=> Prephenate  (cytosol)
   Genes: ABAYE1206 or ABAYE1477

19. Prephenate dehydratase, EC 4.2.1.51, 4.2.1.91
   H+ + Prephenate => CO2 + H2O + Phenylpyruvate  (cytosol)
   Genes: ABAYE1206

20. Prephenate dehydrogenase, EC 1.3.1.12
   NAD+ + Prephenate => 3-(4-Hydroxyphenyl)pyruvate + CO2 + NADH  (cytosol)
   Genes: ABAYE1207

21. QSDH
   Pyrroloquinoline-quinone + Shikimate <=> 3-Dehydroshikimate + 2 H+ + Reduced pyrroloquinoline-quinone  (cytosol)
   Genes: ABAYE1685

22. Q3DHS
   3-Dehydroshikimate <=> 3,4-Dihydroxybenzoate  (cytosol)
   Genes: ABAYE1683

23. Quinate dehydrogenase  pyrroloquinoline quinone, EC 1.1.5.8, 1.1.99.25
   Pyrroloquinoline-quinone + Quinate <=> 3-Dehydroquinate + Reduced pyrroloquinoline-quinone  (cytosol)
   Genes: ABAYE1685

24. L-Arogenate hydro-lyase, EC 4.2.1.51, 4.2.1.91
   L-Arogenate => CO2 + H2O + L-Phenylalanine  (cytosol)
   Genes: ABAYE1206

25. Phenylalanyl-tRNA synthetase, EC 6.1.1.20
   ATP C10H12N5O13P3 + L-Phenylalanine + TRNA(Phe) => AMP C10H12N5O7P + L-Phenylalanyl-tRNA(Phe) + Diphosphate  (cytosol)
   Genes: ABAYE3159 and ABAYE3160

Subsystem: Phenylalanine, tyrosine and tryptophan biosynthesis